O-Antigen nucleotide sugar biosynthesis - Streptomyces sp. PAMC 26508
KEGG pathway strp00541
Organism: Streptomyces sp. PAMC 26508 (Prokaryotes > Bacteria > Actinomycetota > Streptomyces)
Derived from the reference map by orthology, which does not show that the pathway is active here.
Class: Metabolism > Glycan biosynthesis and metabolism

GDP-L-Fuc biosynthesis, GDP-Man => GDP-L-Fuc (module M01016, complete in this genome)
1. GDP-mannose => GDP-4-dehydro-6-deoxy-D-mannose. GDP-mannose <=> GDP-4-dehydro-6-deoxy-D-mannose + H2O (R00888, EC 4.2.1.47). Catalysed by GDPmannose 4,6-dehydratase: F750_5528.
2. GDP-4-dehydro-6-deoxy-D-mannose => GDP-L-fucose. GDP-L-fucose + NADP+ <=> GDP-4-dehydro-6-deoxy-D-mannose + NADPH + H+ (R05692, EC 1.1.1.271). Catalysed by GDP-L-fucose synthase: F750_5529.

Further reactions
- UDP-glucose => UDP-glucuronate. UDP-glucose + H2O + 2 NAD+ <=> UDP-glucuronate + 2 NADH + 2 H+ (R00286, EC 1.1.1.22). Catalysed by UDPglucose 6-dehydrogenase: F750_2883.
- N-Acetyl-D-mannosamine 6-phosphate <=> N-Acetylneuraminate 9-phosphate. N-Acetylneuraminate 9-phosphate + Orthophosphate <=> N-Acetyl-D-mannosamine 6-phosphate + Phosphoenolpyruvate + H2O (R04435, EC 2.5.1.56). Catalysed by N-acetylneuraminate synthase: F750_4425.
- UDP-N-acetyl-alpha-D-glucosamine => UDP-N-acetyl-2-amino-2-deoxy-D-glucuronate. UDP-N-acetyl-alpha-D-glucosamine + 2 NAD+ + H2O <=> UDP-N-acetyl-2-amino-2-deoxy-D-glucuronate + 2 NADH + 2 H+ (R00421, EC 1.1.1.136). Catalysed by UDP-N-acetyl-D-glucosamine dehydrogenase: F750_4339, F750_5681.
- UDP-2-acetamido-3-amino-2,3-dideoxy-alpha-D-glucuronate => UDP-2,3-diacetamido-2,3-dideoxy-alpha-D-glucuronate. Acetyl-CoA + UDP-2-acetamido-3-amino-2,3-dideoxy-alpha-D-glucuronate <=> CoA + UDP-2,3-diacetamido-2,3-dideoxy-alpha-D-glucuronate (R10100, EC 2.3.1.201). Catalysed by UDP-2-acetamido-3-amino-2,3-dideoxy-glucuronate N-acetyltransferase: F750_2418.
- N-Acetyl-D-mannosamine => N-Acetylneuraminate. N-Acetylneuraminate + Orthophosphate <=> N-Acetyl-D-mannosamine + Phosphoenolpyruvate + H2O (R01804, EC 2.5.1.56). Catalysed by N-acetylneuraminate synthase: F750_4425.
- UDP-N-acetyl-alpha-D-glucosamine <=> UDP-N-acetyl-D-mannosamine (R00420, EC 5.1.3.14). Catalysed by UDP-N-acetylglucosamine 2-epimerase (non-hydrolysing): F750_2421.
- D-Mannose 1-phosphate <=> GDP-mannose. GTP + D-Mannose 1-phosphate <=> Diphosphate + GDP-mannose (R00885, EC 2.7.7.13). Catalysed by mannose-1-phosphate guanylyltransferase: F750_2864; mannose-1-phosphate guanylyltransferase / phosphomannomutase: F750_1130.
- D-Glucose 1-phosphate <=> UDP-glucose. UTP + D-Glucose 1-phosphate <=> Diphosphate + UDP-glucose (R00289, EC 2.7.7.9). Catalysed by UTP--glucose-1-phosphate uridylyltransferase: F750_3033.
- N-Acetyl-alpha-D-glucosamine 1-phosphate => UDP-N-acetyl-alpha-D-glucosamine. UTP + N-Acetyl-alpha-D-glucosamine 1-phosphate <=> Diphosphate + UDP-N-acetyl-alpha-D-glucosamine (R00416, EC 2.7.7.23). Catalysed by bifunctional UDP-N-acetylglucosamine pyrophosphorylase / glucosamine-1-phosphate N-acetyltransferase: F750_2965.

Modules complete in this genome
- GDP-L-Fuc biosynthesis, GDP-Man => GDP-L-Fuc (M01016)
